AGORA2 Enterococcus faecium 1141733: Glyoxylate and dicarboxylate metabolism
Organism: Enterococcus faecium 1141733
7 reactions and 11 genes.

1. Formamide hydro-lyase
   Formamide ⇌ hydrogen cyanide + H2O  (cytosol)
   Genes: EFSG_RS18635

2. Glycoaldehyde:CO2 ligase, EC 4.1.1.40
   CO2 + glycolaldehyde → H+ + 3-hydroxypyruvate  (cytosol)
   Genes: EFSG_RS08850 or WP_002308852.1

3. hydroxypyruvate isomerase, EC 5.3.1.22
   3-hydroxypyruvate ⇌ 2-Hydroxy-3-oxopropanoate  (cytosol)
   Genes: WP_002309813.1

4. tartronate semialdehyde reductase irreversible
   2-Hydroxy-3-oxopropanoate + H+ + NADH → D-glycerate + NAD+  (cytosol)
   Genes: (EFSG_RS16465 or EFSG_RS09415 or WP_002308995.1) or (EFSG_RS09415 or EFSG_RS16465 or WP_002308995.1)

5. tartronate semialdehyde reductase, NADP, EC 1.1.1.60
   2-Hydroxy-3-oxopropanoate + H+ + NADPH ⇌ D-glycerate + NADP+  (cytosol)
   Genes: (WP_002308995.1 or EFSG_RS16465 or EFSG_RS09415) or (EFSG_RS16465 or EFSG_RS09415 or WP_002308995.1)

6. lacaldehyde reductase (S-propane-1,2-diol forming), EC 1.1.1.77
   H+ + (S)-lactaldehyde + NADH ⇌ (S)-propane-1,2-diol + NAD+  (cytosol)
   Genes: (EFSG_RS12885 or WP_002309728.1) or (EFSG_RS12885 or WP_002309728.1)

7. Phosphoglycolate Phosphatase, EC 3.1.3.18
   2-phosphonatoglycolate(3-) + H2O → glycolate + phosphate  (cytosol)
   Genes: WP_002306550.1 or WP_002310934.1

Genes: EFSG_RS18635, EFSG_RS08850, WP_002308852.1, WP_002309813.1, EFSG_RS12885, WP_002309728.1, WP_002306550.1, WP_002310934.1, EFSG_RS16465, EFSG_RS09415, WP_002308995.1